One subsystem of SRR9220047.asm1 (Gibbons-Lab/2021_microbiome_course_data), a genome-scale metabolic model of an organism or community that the file does not name: 7 reactions and 12 genes.
The model file names no subsystems; reactions are grouped by the subsystem or pathway that their identifiers have in BiGG, VMH, KEGG or MetaCyc, so a group may be only a fragment of its pathway.

- Aminoacetone + H2O + O2 → Hydrogen peroxide + Methylglyoxal + Ammonium in the cytosol. Aminoacetone:oxygen oxidoreductase(deaminating)(flavin-containing) (EC 1.4.3.21, 1.4.3.4, 1.4.3.6), no gene assigned.
- H+ + Methylglyoxal + Nicotinamide adenine dinucleotide phosphate - reduced → Acetol cytosol + Nicotinamide adenine dinucleotide phosphate in the cytosol. Aldose reductase (methylglyoxal) (EC 1.1.1.-), encoded by k141_127_14 or k141_153_25 or k141_194_8 or k141_198_13 or k141_33_24 or k141_4_10 or k141_89_117.
- H+ + Methylglyoxal + Nicotinamide adenine dinucleotide - reduced → D-Lactaldehyde + Nicotinamide adenine dinucleotide in the cytosol. D-Lactaldehyde:NAD+ 1-oxidoreductase (EC 1.1.1.78, 1.1.1.79), encoded by k141_127_14 or k141_153_25 or k141_72_12.
- H+ + D-Lactaldehyde + Nicotinamide adenine dinucleotide - reduced ⇌ (R)-Propane-1,2-diol + Nicotinamide adenine dinucleotide in the cytosol. Lacaldehyde reductase (R-propane-1,2-diol forming) (EC 1.1.1.77), encoded by k141_153_25.
- Reduced glutathione + Methylglyoxal → (R)-S-Lactoylglutathione in the cytosol. Lactoylglutathione lyase (EC 4.4.1.5), encoded by k141_149_27 or k141_22_64.
- H2O + (R)-S-Lactoylglutathione → Reduced glutathione + H+ + D-Lactate in the cytosol. Hydroxyacylglutathione hydrolase (EC 3.1.2.6), encoded by k141_180_24.
- Dihydroxyacetone phosphate → Methylglyoxal + Phosphate in the cytosol. Methylglyoxal synthase (EC 4.2.3.3), encoded by k141_168_2 (can also be spontaneous).

Genes: k141_127_14, k141_153_25, k141_194_8, k141_198_13, k141_33_24, k141_4_10, k141_89_117, k141_180_24, k141_72_12, k141_149_27, k141_22_64, k141_168_2

Subsystem: Methylglyoxal Metabolism